One subsystem of AnabaenaPCC7120 (extrevaro/CYANICA), a genome-scale metabolic model of an organism or community that the file does not name: 44 reactions and 14 genes.

reaction | equation | compartment | EC | gene rule | PMID
Geranylgeranyl-diphosphate:geranylgeranyl-diphosphate | 2 Geranylgeranyl diphosphate -> PPi + Prephytoene diphosphate | vegetative cell cytoplasm | 2.5.1.32, 5.5.1.19 | alr1833 | -
prephytoene diphosphate:geranylgeranyl-diphosphate | Prephytoene diphosphate <-> PPi + 15-cis-Phytoene | vegetative cell cytoplasm | 2.5.1.32, 5.5.1.19 | alr1833 | -
15-cis-phytoene:plastoquinone oxidoreductase | NADP+ + 15-cis-Phytoene -> H+ + NADPH + 15,9'-dicis-Phytofluene | vegetative cell cytoplasm | 1.3.5.5 | alr1832 | -
15,9'-dicis-phytofluene:plastoquinone oxidoreductase | NADP+ + 15,9'-dicis-Phytofluene -> H+ + NADPH + 9,15,9'-tricis-zeta-Carotene | vegetative cell cytoplasm | 1.3.5.5 | alr1832 | -
15-cis-zeta-carotene isomerase | 9,15,9'-tricis-zeta-Carotene <-> 9,9'-dicis-zeta-Carotene | vegetative cell cytoplasm | 5.2.1.12 | alr3954 | -
9,9'-dicis-zeta-carotene:quinone oxidoreductase | H+ + O2 + NADPH + 9,9'-dicis-zeta-Carotene -> 2 H2O + 7,9,9'-tricis-Neurosporene | vegetative cell cytoplasm | 1.3.5.6 | all2382 | -
7,9,9'-tricis-neurosporene:quinone oxidoreductase | H+ + O2 + NADPH + 7,9,9'-tricis-Neurosporene -> 2 H2O + 7,9,7',9'-tetracis-Lycopene | vegetative cell cytoplasm | 1.3.5.6 | all2382 | -
rxn07343 | 7,9,7',9'-tetracis-Lycopene <-> Lycopene | vegetative cell cytoplasm | 5.2.1.13 | alr2064 | -
Neurosporene, hydrogen-donor:oxygen oxidoreductase | O2 + FADH2 + all-trans-Neurosporene <-> 2 H2O + FAD + Lycopene | vegetative cell cytoplasm | 1.3.5.6, 1.3.99.26, 1.3.99.28, 1.3.99.30, 1.3.99.31 | all2382 or all7255 or alr1832 | -
rxn03646 | Lycopene <-> gamma-Carotene | vegetative cell cytoplasm | 2.5.1.32, 5.5.1.19 | alr0920 or alr3524 | -
rxn11574 | gamma-Carotene <-> beta-Carotene | vegetative cell cytoplasm | 2.5.1.32, 5.5.1.19 | alr0920 or alr3524 | -
rxn07389 | H+ + O2 + NADH + beta-Carotene -> H2O + NAD+ + beta-Cryptoxanthin | vegetative cell cytoplasm | 1.14.13.129 | alr4009 | -
rxn07390 | H+ + O2 + NADH + beta-Cryptoxanthin -> H2O + NAD+ + Zeaxanthin | vegetative cell cytoplasm | 1.14.13.129 | alr4009 | -
rxn07402 | Zeaxanthin <-> Adonixanthin | vegetative cell cytoplasm | - | alr3189 | -
rxn07400 | H+ + O2 + NADH + 3'-Hydroxyechinenone <-> H2O + NAD+ + Adonixanthin | vegetative cell cytoplasm | 1.14.13.129 | alr4009 | -
3-hydroxyechinenone,NADH:oxygen 3'-oxidoreductase | H+ + O2 + NADH + 3-Hydroxyechinenone <-> H2O + NAD+ + Adonixanthin | vegetative cell cytoplasm | 1.14.13.129 | alr4009 | -
rxn07404 | Adonixanthin <-> Astaxanthin | vegetative cell cytoplasm | - | alr3189 | -
rxn07403 | H+ + O2 + NADH + Phoenicoxanthin <-> H2O + NAD+ + Astaxanthin | vegetative cell cytoplasm | 1.14.13.129 | alr4009 | -
rxn07395 | beta-Cryptoxanthin <-> 3'-Hydroxyechinenone | vegetative cell cytoplasm | - | alr3189 | -
rxn07392 | H+ + O2 + NADH + Echinenone <-> H2O + NAD+ + 3'-Hydroxyechinenone | vegetative cell cytoplasm | 1.14.13.129 | alr4009 | -
rxn07397 | 3'-Hydroxyechinenone <-> Phoenicoxanthin | vegetative cell cytoplasm | - | alr3189 | -
R07567 | 3-Hydroxyechinenone <-> Phoenicoxanthin | vegetative cell cytoplasm | - | alr3189 | -
rxn07399 | H+ + O2 + NADH + Canthaxanthin <-> H2O + NAD+ + Phoenicoxanthin | vegetative cell cytoplasm | 1.14.13.129 | alr4009 | -
R07565 | beta-Cryptoxanthin <-> 3-Hydroxyechinenone | vegetative cell cytoplasm | - | alr3189 | -
rxn07647 | beta-Carotene <-> beta-Isorenieratene | vegetative cell cytoplasm | - | alr2785 | -
rxn07648 | beta-Isorenieratene <-> Isorenieratene | vegetative cell cytoplasm | - | alr2785 | -
RA0102 | O2 + NADPH + beta-Carotene -> 2 H+ + H2O + NADP+ + Echinenone | vegetative cell cytoplasm | 1.14.99.- | all3744 | -
echinenone,NADH:oxygen 3-oxidoreductase | H+ + O2 + NADH + Echinenone -> H2O + NAD+ + 3-Hydroxyechinenone | vegetative cell cytoplasm | 1.14.13.129 | alr4009 | -
rxn07394 | Echinenone + O2 -> Canthaxanthin + H2O | vegetative cell cytoplasm | - | all3744 or alr3189 | -
rxn07350 | H2O + Lycopene -> 1-Hydroxy-1,2-dihydrolycopene | vegetative cell cytoplasm | 4.2.1.131 | all0144 | -
RN0019 | NADPH + 1-Hydroxy-1,2-dihydrolycopene -> H+ + NADP+ + 1'-Hydroxy-gamma-carotene | vegetative cell cytoplasm | - | alr3524 | -
RN0020 | H2O + 1'-Hydroxy-gamma-carotene -> 2 H+ + Plectaniaxanthin | vegetative cell cytoplasm | - | - | -
RN0021 | H2O + Plectaniaxanthin -> 2 H+ + Myxol | vegetative cell cytoplasm | - | alr4009 | -
RN0022 | GDP-L-fucose + Myxol -> GDP + (3R,2'S)-Myxol 2'-alpha-L-fucoside | vegetative cell cytoplasm | - | all0143 | -
rxn07388 | O2 + NADPH + (3R,2'S)-Myxol 2'-alpha-L-fucoside -> 2 H+ + H2O + NADP+ + (3S,2'S)-4-Ketomyxol 2'-alpha-L-fucoside | vegetative cell cytoplasm | - | alr3189 | -
15-cis-phytoene:acceptor oxidoreductase | FAD + 15-cis-Phytoene <-> FADH2 + all-trans-Phytofluene | vegetative cell cytoplasm | 1.3.99.28, 1.3.99.29, 1.3.99.30, 1.3.99.31 | all7255 | -
rxn11619 | FAD + all-trans-Phytoene <-> FADH2 + all-trans-Phytofluene | vegetative cell cytoplasm | 1.3.5.5 | alr1832 | -
rxn11620 | FAD + all-trans-Phytofluene <-> FADH2 + all-trans-zeta-Carotene | vegetative cell cytoplasm | 1.3.5.5, 1.3.99.26, 1.3.99.28, 1.3.99.30, 1.3.99.31 | all2382 or all7255 or alr1832 | -
zeta-Carotene, hydrogen-donor:oxygen oxidoreductase | O2 + FADH2 + all-trans-zeta-Carotene <-> 2 H2O + FAD + all-trans-Neurosporene | vegetative cell cytoplasm | 1.3.5.6, 1.3.99.26, 1.3.99.28, 1.3.99.30, 1.3.99.31 | all2382 or all7255 or alr1832 | -
RA0096 | H+ + O2 + NADPH + all-trans-Neurosporene -> 2 H2O + NADP+ + Lycopene | vegetative cell cytoplasm | 1.3.5.6 | all2382 | -
RA0095 | H+ + O2 + NADPH + all-trans-zeta-Carotene -> 2 H2O + NADP+ + all-trans-Neurosporene | vegetative cell cytoplasm | 1.3.5.6 | all2382 | -
RA0094 | NADP+ + all-trans-Phytofluene -> H+ + NADPH + all-trans-zeta-Carotene | vegetative cell cytoplasm | 1.14.99.- | alr1832 | -
prephytoene diphosphate:geranylgeranyl-diphosphate | Prephytoene diphosphate -> PPi + all-trans-Phytoene | vegetative cell cytoplasm | 2.5.1.32, 5.5.1.19 | alr1833 | -
RA0093 | NADP+ + all-trans-Phytoene -> H+ + NADPH + all-trans-Phytofluene | vegetative cell cytoplasm | 1.14.99.- | alr1832 | -

Subsystem: Carotenoid biosynthesis